Thiamine metabolism - Bacillus cereus AH187
KEGG pathway bcr00730
Organism: Bacillus cereus AH187 (Prokaryotes > Bacteria > Bacilli > Bacillus)
Projected from a reference pathway through KEGG orthologs, so not all of it need apply to this organism.
Only part of this genome's gene assignments is listed here.
Class: Metabolism > Metabolism of cofactors and vitamins

Thiamine salvage pathway, HMP/HET => TMP (module M00899, complete in this genome):
(1) 5-(2-Hydroxyethyl)-4-methylthiazole => 4-Methyl-5-(2-phosphooxyethyl)thiazole. ATP + 5-(2-Hydroxyethyl)-4-methylthiazole <=> ADP + 4-Methyl-5-(2-phosphooxyethyl)thiazole (R04448, EC 2.7.1.50). Catalysed by hydroxyethylthiazole kinase: thiM (BCAH187_A0486).
(2) New starting compound: 4-Amino-5-hydroxymethyl-2-methylpyrimidine => 4-Amino-2-methyl-5-(phosphooxymethyl)pyrimidine. ATP + 4-Amino-5-hydroxymethyl-2-methylpyrimidine <=> ADP + 4-Amino-2-methyl-5-(phosphooxymethyl)pyrimidine (R03471, EC 2.7.1.49). Catalysed by hydroxymethylpyrimidine/phosphomethylpyrimidine kinase: thiD1 (BCAH187_A0888).
(3) 4-Amino-2-methyl-5-(phosphooxymethyl)pyrimidine => 4-Amino-5-hydroxymethyl-2-methylpyrimidine diphosphate. ATP + 4-Amino-2-methyl-5-(phosphooxymethyl)pyrimidine <=> ADP + 4-Amino-5-hydroxymethyl-2-methylpyrimidine diphosphate (R04509, EC 2.7.4.7). Catalysed by hydroxymethylpyrimidine/phosphomethylpyrimidine kinase: thiD1.
(4) 4-Amino-5-hydroxymethyl-2-methylpyrimidine diphosphate + 4-Methyl-5-(2-phosphooxyethyl)thiazole => Thiamin monophosphate. 4-Amino-5-hydroxymethyl-2-methylpyrimidine diphosphate + 4-Methyl-5-(2-phosphooxyethyl)thiazole <=> Diphosphate + Thiamin monophosphate (R03223, EC 2.5.1.3). Catalysed by thiamine-phosphate pyrophosphorylase: thiE (BCAH187_A0487).

Thiamine biosynthesis, prokaryotes, AIR (+ DXP/glycine) => TMP/TPP (module M00895, partly present):
(1) Sulfur-carrier protein => Adenylyl-[sulfur-carrier protein]. Sulfur-carrier protein + ATP <=> Adenylyl-[sulfur-carrier protein] + Diphosphate (R07459, EC 2.7.7.73). Catalysed by sulfur carrier protein ThiS adenylyltransferase: BCAH187_A0887.
(2) Adenylyl-[sulfur-carrier protein] => Thiocarboxy-[sulfur-carrier protein]. [Enzyme]-S-sulfanylcysteine + Adenylyl-[sulfur-carrier protein] + Reduced acceptor <=> AMP + Thiocarboxy-[sulfur-carrier protein] + [Enzyme]-cysteine + Acceptor (R07461, EC 2.8.1.4). Catalysed by tRNA uracil 4-sulfurtransferase: thiI (BCAH187_A4782).
(3) New starting compound: Glycine => Iminoglycine. Glycine + Oxygen <=> Iminoglycine + Hydrogen peroxide (R07463, EC 1.4.3.19). Catalysed by glycine oxidase: thiO (BCAH187_A0884).
(4) 1-Deoxy-D-xylulose 5-phosphate + Iminoglycine + Thiocarboxy-[sulfur-carrier protein] => 2-[(2R,5Z)-2-Carboxy-4-methylthiazol-5(2H)-ylidene]ethyl phosphate. 1-Deoxy-D-xylulose 5-phosphate + Iminoglycine + Thiocarboxy-[sulfur-carrier protein] <=> 2-[(2R,5Z)-2-Carboxy-4-methylthiazol-5(2H)-ylidene]ethyl phosphate + Sulfur-carrier protein + 2 H2O (R10247, EC 2.8.1.10). Catalysed by thiazole synthase: thiG (BCAH187_A0886).
(5) 2-[(2R,5Z)-2-Carboxy-4-methylthiazol-5(2H)-ylidene]ethyl phosphate <=> 2-(2-Carboxy-4-methylthiazol-5-yl)ethyl phosphate (R09977, EC 5.3.99.10). Catalysed by thiazole tautomerase (transcriptional regulator TenI): tenI (BCAH187_A0883).
(6) New starting compound: Aminoimidazole ribotide => 4-Amino-2-methyl-5-(phosphooxymethyl)pyrimidine. Aminoimidazole ribotide + S-Adenosyl-L-methionine <=> 4-Amino-2-methyl-5-(phosphooxymethyl)pyrimidine + 5'-Deoxyadenosine + L-Methionine + Formate + CO (R03472, EC 4.1.99.17). Catalysed by phosphomethylpyrimidine synthase: thiC (BCAH187_A5398).
(7) 4-Amino-2-methyl-5-(phosphooxymethyl)pyrimidine => 4-Amino-5-hydroxymethyl-2-methylpyrimidine diphosphate. Reaction R04509 (thiD1), as in step 3 of module M00899.
(8) 4-Amino-5-hydroxymethyl-2-methylpyrimidine diphosphate + 2-(2-Carboxy-4-methylthiazol-5-yl)ethyl phosphate => Thiamin monophosphate. 4-Amino-5-hydroxymethyl-2-methylpyrimidine diphosphate + 2-(2-Carboxy-4-methylthiazol-5-yl)ethyl phosphate <=> Thiamin monophosphate + Diphosphate + CO2 (R10712, EC 2.5.1.3). Catalysed by thiamine-phosphate pyrophosphorylase: thiE.
(9) Thiamin monophosphate => Thiamin diphosphate. Reaction R00617.

Further reactions:
* Thiamin monophosphate => Thiamine. Thiamin monophosphate + H2O <=> Thiamine + Orthophosphate (R02135, EC 3.1.3.1, 3.1.3.100). Catalysed by alkaline phosphatase: BCAH187_A3036, BCAH187_A4478; ribosome biogenesis GTPase / thiamine phosphate phosphatase: BCAH187_A2121, BCAH187_A3909.
* Thiamine => Thiamin diphosphate. ATP + Thiamine <=> AMP + Thiamin diphosphate (R00619, EC 2.7.6.2). Catalysed by thiamine pyrophosphokinase: BCAH187_A3907.
* Thiamin diphosphate => Thiamin monophosphate. Thiamin diphosphate + H2O <=> Thiamin monophosphate + Orthophosphate (R00615, EC 3.6.1.-). Catalysed by ribosome biogenesis GTPase / thiamine phosphate phosphatase: BCAH187_A2121, BCAH187_A3909.
* Thiamin diphosphate => Thiamin triphosphate. Thiamin diphosphate + ADP <=> Thiamin triphosphate + AMP (R11319, EC 2.7.4.3). Catalysed by adenylate kinase: adk (BCAH187_A0162).
* Thiamine => 4-Amino-5-hydroxymethyl-2-methylpyrimidine + 5-(2-Hydroxyethyl)-4-methylthiazole. Thiamine + H2O <=> 4-Amino-5-hydroxymethyl-2-methylpyrimidine + 5-(2-Hydroxyethyl)-4-methylthiazole + H+ (R02133, EC 3.5.99.2). Catalysed by thiaminase (transcriptional activator TenA): BCAH187_A0879, tenA (BCAH187_A2668).
* 4-Amino-5-aminomethyl-2-methylpyrimidine => 4-Amino-5-hydroxymethyl-2-methylpyrimidine. 4-Amino-5-aminomethyl-2-methylpyrimidine + H2O <=> 4-Amino-5-hydroxymethyl-2-methylpyrimidine + Ammonia (R09993, EC 3.5.99.2). Catalysed by thiaminase (transcriptional activator TenA): BCAH187_A0879, tenA.
* D-Glyceraldehyde 3-phosphate + Pyruvate => 1-Deoxy-D-xylulose 5-phosphate. Pyruvate + D-Glyceraldehyde 3-phosphate <=> 1-Deoxy-D-xylulose 5-phosphate + CO2 (R05636, EC 2.2.1.7). Catalysed by 1-deoxy-D-xylulose-5-phosphate synthase: dxs (BCAH187_A4307).
* [Enzyme]-cysteine + L-Cysteine => [Enzyme]-S-sulfanylcysteine. [Enzyme]-cysteine + L-Cysteine <=> [Enzyme]-S-sulfanylcysteine + L-Alanine (R07460, EC 2.8.1.7). Catalysed by cysteine desulfurase: BCAH187_A4530, BCAH187_A4564, BCAH187_A4783.

Modules complete in this genome:
* Thiamine salvage pathway, HMP/HET => TMP (M00899)
